One subsystem of Path2Models BMID000000141405, a genome-scale metabolic model of Acinetobacter baumannii (strain AYE): 12 reactions and 16 genes.
The model assigns no subsystems; reactions are grouped by the KEGG pathway of their KEGG reaction, so a group may be only a fragment of its pathway. Arrows are two-way because the pipeline did not curate directions.

1. ATP:FMN adenylyltransferase, EC 2.7.7.2
   H(+) + ATP + flavin mononucleotide <-> diphosphate(3-) + FAD  (intracellular)
   Genes: ABAYE3851 or MetaCyc_GJXF_3711_MONOMER

2. GTP 7,8-8,9-dihydrolase (diphosphate-forming), EC 3.5.4.25
   3 H2O + GTP <-> 2 H(+) + diphosphate(3-) + formate + 2,5-diamino-4-hydroxy-6-(5-phosphonatoribosylamino)pyrimidine(3-)  (intracellular)
   Genes: ABAYE0096 or ABAYE0379 or MetaCyc_GJXF_96_MONOMER or MetaCyc_GJXF_377_MONOMER

3. 2,5-Diamino-6-hydroxy-4-(5-phosphoribosylamino)-pyrimidine 2-aminohydrolase, EC 3.5.4.26
   H(+) + H2O + 2,5-diamino-4-hydroxy-6-(5-phosphonatoribosylamino)pyrimidine(3-) <-> NH4(+) + 5-amino-6-(5-phospho-D-ribosylamino)uracil  (intracellular)
   Genes: ABAYE3546 or MetaCyc_GJXF_3430_MONOMER

4. 5-amino-6-(5-phosphoribitylamino)uracil:NADP+ 1'-oxidoreductase, EC 1.1.1.193
   H(+) + 5-amino-6-(5-phospho-D-ribosylamino)uracil + NADPH <-> 5-amino-6-(5-phospho-D-ribitylamino)uracil + NADP(+)  (intracellular)
   Genes: ABAYE3546 or MetaCyc_GJXF_3430_MONOMER

5. R07280, EC 3.1.3.-
   5-amino-6-(D-ribitylamino)uracil + phosphate <-> 5-amino-6-(5-phospho-D-ribitylamino)uracil + H2O  (intracellular)

6. FMNH2:NADP+ oxidoreductase, EC 1.5.1.-, 1.5.1.29, 1.5.1.38, 1.5.1.39
   2 H(+) + flavin mononucleotide + NADPH <-> FMNH2 + NADP(+)  (intracellular)
   Genes: ABAYE0183 or MetaCyc_GJXF_180_MONOMER

7. FMNH2:NAD+ oxidoreductase, EC 1.5.1.-, 1.5.1.29, 1.5.1.39, 1.5.1.41, 1.5.1.42
   2 H(+) + NADH(2-) + flavin mononucleotide <-> FMNH2 + NAD(+)  (intracellular)
   Genes: ABAYE0183

8. D-ribulose 5-phosphate formate-lyase (L-3,4-dihydroxybutan-2-one 4-phosphate-forming), EC 4.1.99.12
   H(+) + 1-deoxy-L-glycero-tetrulose 4-phosphate + formate <-> D-ribulose 5-phosphate(2-)  (intracellular)
   Genes: ABAYE0096 or ABAYE2987 or MetaCyc_GJXF_2883_MONOMER

9. ATP:riboflavin 5'-phosphotransferase, EC 2.7.1.26
   H(+) + flavin mononucleotide + ADP <-> riboflavin + ATP  (intracellular)
   Genes: ABAYE3851 or MetaCyc_GJXF_3711_MONOMER

10. 6,7-Dimethyl-8-(1-D-ribityl)lumazine:6,7-dimethyl-8-(1-D-ribityl)lumazine 2,3-butanediyltransferase, EC 2.5.1.9
   H(+) + riboflavin + 5-amino-6-(D-ribitylamino)uracil <-> H(+) + 2 6,7-dimethyl-8-(1-D-ribityl)lumazine  (intracellular)
   Genes: ABAYE3544 or MetaCyc_GJXF_95_MONOMER or MetaCyc_GJXF_3428_MONOMER

11. 5-amino-6-(D-ribitylamino)uracil butanedionetransferase, EC 2.5.1.78, 2.5.1.9
   H(+) + 6,7-dimethyl-8-(1-D-ribityl)lumazine + 2 H2O + phosphate <-> H(+) + 1-deoxy-L-glycero-tetrulose 4-phosphate + 5-amino-6-(D-ribitylamino)uracil  (intracellular)
   Genes: ABAYE0095 or MetaCyc_GJXF_95_MONOMER

12. CTP:riboflavin 5'-phosphotransferase, EC 2.7.1.161
   H(+) + CDP + flavin mononucleotide <-> riboflavin + CTP(3-)  (intracellular)
   Genes: ABAYE3851

Subsystem: Riboflavin metabolism